1840518.6 (emmamglass/bacterialvaginosis_interactions): Drug metabolism - other enzymes
Organism: Gardnerella sp. 30-4
6 reactions and 5 genes.
The model file names no subsystems; reactions are grouped by the subsystem or pathway that their identifiers have in BiGG, VMH, KEGG or MetaCyc, so a group may be only a fragment of its pathway.
Gene identifiers with a prefix, such as gva:HMPREF0424_1133, appear to be sequence matches in KEGG and can belong to other species.

- 6-Methylmercaptopurine + PRPP ⇌ 6-Methylthioinosine-5'-monophosphate + PPi + H+ in the cytosol. 6-Methylthiopurine 5'-Monophosphate Ribonucleotide:Diphosphate Phospho-D-Ribosyltransferase (EC 2.4.2.8), encoded by gva:HMPREF0424_1133.
- Mercaptopurine + PRPP ⇌ 6-Thioinosine 5'-monophosphate + PPi + H+ in the cytosol. 6-Thioinosine 5'-Monophosphate:Diphosphate Phospho-D-Ribosyltransferase (EC 2.4.2.8), encoded by gva:HMPREF0424_1133.
- 6-Thioinosine 5'-monophosphate + H2O + NAD ⇌ 6-Thioxanthine 5'-monophosphate + NADH + H+ in the cytosol. 6-thioinosine 5'-monophosphate:NAD+ oxidoreductase (EC 1.1.1.205), encoded by gva:HMPREF0424_1082 or gva:HMPREF0424_0814.
- H2O + ATP + L-Glutamine + 6-Thioxanthine 5'-monophosphate ⇌ 6-Thioguanosine monophosphate + PPi + AMP + L-Glutamate + 3 H+ in the cytosol. 6-Thioxanthine 5'-Monophosphate:L-Glutamine Amido-Ligase (Amp-Forming) (EC 6.3.5.2), encoded by gva:HMPREF0424_0626.
- Thioguanine + PRPP ⇌ 6-Thioguanosine monophosphate + PPi + H+ in the cytosol. 6-Thioguanosine Monophosphate:Diphosphate Phospho-D-Ribosyltransferase (EC 2.4.2.8), encoded by gva:HMPREF0424_1133.
- 5-FU + Ribose 1-phosphate → 5-Fluorouridine + Phosphate in the cytosol. 5-fluorouridine:phosphate alpha-D-ribosyltransferase (EC 2.4.2.3), encoded by atm:ANT_25940.